Cell wall biosynthesis in Streptococcus agalactiae MRI Z1 203
Subsystem of AGORA2 Streptococcus agalactiae MRI Z1 203, a genome-scale metabolic model of Streptococcus agalactiae MRI Z1 203, version 2.01. It holds 60 reactions and 33 genes.

1. R07384
   CMP + 2 proton + Plasmenylethanolamine <=> 1-Alkenyl-2-acylglycerol + CDP-ethanolamine(1-)  (cytosol)
   Genes: WP_000480019.1 or SAG0116_RS0103740
   MetaNetX MNXR17268

2. CDP-glycerol polyglycerophosphate glycerophosphotransferase
   N-Acetyl-beta-D-mannosaminyl-1,4-N-acetyl-D- glucosaminyldiphosphoundecaprenol + 45 CDPglycerol <=> 45 CMP + 45 proton + Prenol-45n teichoic acid  (cytosol)
   MetaNetX MNXR28650

3. D-alanine-polyphosphoribitol ligase
   45 D-alanine + 45 ATP + Prenol-45n teichoic acid => 45 AMP + 45 Water + 45 Diphosphate + Prenol-45n teichoic acid-alanine substituted  (cytosol)
   Genes: SAG0116_RS0109130 and (SAG0116_RS0109120 or dltC [WP_000351975.1]) and SAG0116_RS0109115 and SAG0116_RS0109125
   MetaNetX MNXR28649

4. Teichoic acid D-alanine substituted export
   Peptidoglycan polymer (n-1 subunits) + Prenol-45n teichoic acid-alanine substituted <=> glycerol teichoic acid (n=45), linked, D-ala substituted + Undecaprenyl phosphate  (cytosol)
   MetaNetX MNXR28654

5. UDP-N-acetylglucosamine:undecaprenylphosphate N-acetylglucosamine -1-phosphate transferase, EC 2.7.8.33
   UDP-N-acetyl-alpha-D-glucosamine(2-) + Undecaprenyl phosphate => UMP + Undecaprenyl diphospho N-acetyl-glucosamine  (cytosol)
   Genes: SAG0116_RS0102880
   MetaNetX MNXR81467

6. Minor teichoic acid synthesis (n=30)
   Water + 30 UDP-N-acetyl-D-galactosamine(2-) + 30 UDPglucose <=> minor teichoic acid (acetylgalactosamine glucose phosphate, n=30) + 30 UDP + 30 UMP  (cytosol)
   MetaNetX MNXR84311

7. phospho-N-acetylmuramoyl-pentapeptide-transferase (gamma-glutamate), EC 2.7.8.13
   UDP-N-acetylmuramoyl-L-alanyl-gamma-D-glutamyl-L-lysyl-D-alanyl-D-alanine + Undecaprenyl phosphate => Undecaprenyl-diphospho-N-acetylmuramoyl-L-alanyl-gamma-D-glutamyl-L-lysyl-D-alanyl-D-alanine + UMP  (cytosol)
   Genes: SAG0116_RS0103740 or WP_000480019.1
   MetaNetX MNXR55822

8. UDP-N-acetylglucosamine-N-acetylmuramyl-(pentapeptide)pyrophosphoryl-undecaprenol N-acetylglucosamine transferase, EC 2.4.1.227
   Undecaprenyl-diphospho-N-acetylmuramoyl-L-alanyl-gamma-D-glutamyl-L-lysyl-D-alanyl-D-alanine + UDP-N-acetyl-alpha-D-glucosamine(2-) => proton + Undecaprenyl-diphospho-N-acetylmuramoyl-(N-acetylglucosamine)-L-alanyl-gamma-D-glutamyl-L-lysyl-D-alanyl-D-alanine + UDP  (cytosol)
   Genes: QOR44_RS02635 [WP_000516700.1] or SAG0116_RS0102435
   MetaNetX MNXR55984

9. glutamine synthetase (uaaGgla), EC 6.3.1.2
   ATP + Ammonium + Undecaprenyl-diphospho-N-acetylmuramoyl-(N-acetylglucosamine)-L-alanyl-gamma-D-glutamyl-L-lysyl-D-alanyl-D-alanine => ADP + proton + hydrogenphosphate + Undecaprenyl-diphospho-N-acetylmuramoyl-(N-acetylglucosamine)-L-alanyl-D-isoglutaminyl-L-lysyl-D-alanyl-D-alanine  (cytosol)
   Genes: SAG0116_RS0108995
   MetaNetX MNXR83020

10. phospho-N-acetylmuramoyl-pentapeptide-transferase (meso-2,6-diaminopimelate), EC 2.7.8.13
   Undecaprenyl phosphate + UDP-N-acetylmuramoyl-L-alanyl-D-glutamyl-meso-2,6-diaminopimeloyl-D-alanyl-D-alanine => Undecaprenyl-diphospho-N-acetylmuramoyl-L-alanyl-D-glutamyl-meso-2,6-diaminopimeloyl-D-alanyl-D-alanine + UMP  (cytosol)
   Genes: SAG0116_RS0103740 or WP_000480019.1
   MetaNetX MNXR4101

11. UDP-N-acetylglucosamine-N-acetylmuramyl-(pentapeptide)pyrophosphoryl-undecaprenol N-acetylglucosamine transferase, EC 2.4.1.227
   UDP-N-acetyl-alpha-D-glucosamine(2-) + Undecaprenyl-diphospho-N-acetylmuramoyl-L-alanyl-D-glutamyl-meso-2,6-diaminopimeloyl-D-alanyl-D-alanine => proton + Undecaprenyl-diphospho-N-acetylmuramoyl-(N-acetylglucosamine)-L-ala-D-glu-meso-2,6-diaminopimeloyl-D-ala-D-ala + UDP  (cytosol)
   Genes: QOR44_RS02635 [WP_000516700.1] or SAG0116_RS0102435
   MetaNetX MNXR55985

12. glutamine synthetase (uaagmda), EC 6.3.1.2
   ATP + Ammonium + Undecaprenyl-diphospho-N-acetylmuramoyl-(N-acetylglucosamine)-L-ala-D-glu-meso-2,6-diaminopimeloyl-D-ala-D-ala => ADP + proton + hydrogenphosphate + Undecaprenyl-diphospho-N-acetylmuramoyl-(N-acetylglucosamine)-L-alanyl-D-glutaminyl-meso-2,6-diaminopimeloyl-D-alanyl-D-alanine  (cytosol)
   Genes: SAG0116_RS0108995
   MetaNetX MNXR83021

13. Peptidoglycan subunit synthesis
   Peptidoglycan polymer (n-1 subunits) + proton + Undecaprenyl-diphospho-N-acetylmuramoyl-(N-acetylglucosamine)-L-ala-D-glu-meso-2,6-diaminopimeloyl-D-ala-D-ala => Peptidoglycan polymer (n subunits) + Carbon dioxide + Undecaprenyl diphosphate  (cytosol)
   Genes: SAG0116_RS0109985 or SAG0116_RS0103790 or SAG0116_RS0107510
   MetaNetX MNXR67415

14. undecaprenyl-diphosphatase, EC 3.6.1.27
   Water + Undecaprenyl diphosphate => proton + hydrogenphosphate + Undecaprenyl phosphate  (cytosol)
   Genes: SAG0116_RS0102890 or WP_000905327.1
   MetaNetX MNXR55989

15. Teichoic acid glucose substituted export
   Peptidoglycan polymer (n-1 subunits) + Prenol-45n teichoic acid-glucose substituted <=> glycerol teichoic acid (n=45), linked, glucose substituted + Undecaprenyl phosphate  (cytosol)
   MetaNetX MNXR28653

16. Teichoic acid unsubstituted export
   Peptidoglycan polymer (n-1 subunits) + Prenol-45n teichoic acid <=> glycerol teichoic acid (n=45), linked, unsubstituted + Undecaprenyl phosphate  (cytosol)
   MetaNetX MNXR28652

17. Polyglycerol-phosphate alpha-glucosyltransferase
   Prenol-45n teichoic acid + 45 UDPglucose <=> 45 proton + Prenol-45n teichoic acid-glucose substituted + 45 UDP  (cytosol)
   MetaNetX MNXR80491

18. Ethanolamine ammonia-lyase, EC 4.3.1.7
   Ethanolamine => Acetaldehyde + Ammonium  (cytosol)
   Genes: WP_000893937.1 or SAG0116_RS0103325
   Rhea 15316; KEGG R00749; MetaNetX MNXR97968

19. glucosamine-1-phosphate N-acetyltransferase, EC 2.3.1.157
   Acetyl-CoA + D-Glucosamine 1-phosphate => N-Acetyl-D-glucosamine 1-phosphate + Coenzyme A + proton  (cytosol)
   Genes: 1154840.3.1548_5_4.peg
   MetaNetX MNXR2417

20. glutamine synthetase (uaaAgld), EC 6.3.1.2
   ATP + Ammonium + Undecaprenyl-diphospho-N-acetylmuramoyl-(N-acetylglucosamine)-L-alanyl-D-glutamyl-L-lysyl-D-alanyl-D-alanine => ADP + proton + hydrogenphosphate + Undecaprenyl-diphospho-N-acetylmuramoyl-(N-acetylglucosamine)-L-alanyl-D-glutaminyl-L-lysyl-D-alanyl-D-alanine  (cytosol)
   Genes: SAG0116_RS0108995
   MetaNetX MNXR83019

21. Hexadecanoyl(palmitoyl)-glycerol-3-phosphate O-acyltransferase
   Glycerol 3-phosphate + fa6coa,Iso-C16:0 CoA Isohexadecanoyl-CoA <=> 1-hexadecanoyl-sn-glycerol 3-phosphate + Coenzyme A  (cytosol)
   Genes: WP_001021319.1 or (SAG0116_RS0101370 and SAG0116_RS0103195)
   MetaNetX MNXR80496

22. isoheptadecanoyl-UDP-glucosyltransferase (monoglucosyl)
   1,2-Diisoheptadecanoyl-sn-glycerol + UDPglucose <=> proton + Monoglucosyl-1,2 diisoheptadecanoylglycerol + UDP  (cytosol)
   MetaNetX MNXR80528

23. isoheptadecanoyl-UDP-glucosyltransferase (diglucosyl)
   Monoglucosyl-1,2 diisoheptadecanoylglycerol + UDPglucose <=> Diglucosyl-1,2 diisoheptadecanoylglycerol + proton + UDP  (cytosol)
   MetaNetX MNXR80519

24. isoheptadecanoyl-lipoteichoic acid synthesis (n=24), linked, unsubstituted, EC 2.7.8.12
   24 CDPglycerol + Diglucosyl-1,2 diisoheptadecanoylglycerol <=> 24 CMP + 24 proton + Isoheptadecanoyllipoteichoic acid (n=24), linked, unsubstituted  (cytosol)
   MetaNetX MNXR28749

25. Isoheptadecanoyl-lipoteichoic acid synthesis n=24 linked glucose substituted
   Isoheptadecanoyllipoteichoic acid (n=24), linked, unsubstituted + 24 UDPglucose <=> 24 proton + Isoheptadecanoyllipoteichoic acid (n=24), linked, glucose substituted + 24 UDP  (cytosol)
   MetaNetX MNXR80537

26. Isoheptadecanoyl-lipoteichoic acid synthesis n=24 unlinked D-alanine substituted
   24 D-alanine + 24 ATP + Isoheptadecanoyllipoteichoic acid (n=24), linked, unsubstituted => 24 AMP + 24 Water + Isoheptadecanoyllipoteichoic acid (n=24), linked, D-alanine substituted + 24 Diphosphate  (cytosol)
   Genes: SAG0116_RS0109115
   MetaNetX MNXR28776

27. isoheptadecanoyl-lipoteichoic acid synthesis (n=24), linked, N-acetylglucosamine substituted, EC 2.7.8.-
   Isoheptadecanoyllipoteichoic acid (n=24), linked, unsubstituted + 24 UDP-N-acetyl-alpha-D-glucosamine(2-) <=> 24 proton + Isoheptadecanoyllipoteichoic acid (n=24), linked, N-acetyl-D-glucosamine + 24 UDP  (cytosol)
   Genes: SAG0116_RS0102880
   MetaNetX MNXR67457

28. phosphoglucosamine mutase, EC 5.4.2.10
   D-Glucosamine 1-phosphate <=> D-Glucosamine 6-phosphate  (cytosol)
   Genes: 1154840.3.1002_3.peg
   MetaNetX MNXR4183

29. Stearoyl-glycerol-3-phosphate O-acyltransferase
   Glycerol 3-phosphate + Stearoyl-CoA (n-C18:0CoA) => 1-octadecanoyl-sn-glycerol 3-phosphate + Coenzyme A  (cytosol)
   Genes: WP_001021319.1 or (SAG0116_RS0103195 and SAG0116_RS0101370)
   MetaNetX MNXR92341

30. Stearoyl-UDP-glucosyltransferase monoglucosyl
   1,2-Diacyl-sn-glycerol (dioctadecanoyl, n-C18:0) + UDPglucose => proton + Monoglucosyl-1,2 distearoylglycerol + UDP  (cytosol)
   MetaNetX MNXR94335

31. Stearoyl-UDP-glucosyltransferase diglucosyl
   Monoglucosyl-1,2 distearoylglycerol + UDPglucose => Diglucosyl-1,2 distearoylglycerol + proton + UDP  (cytosol)
   MetaNetX MNXR80518

32. stearoyl-lipoteichoic acid synthesis (n=24), linked, unsubstituted, EC 2.7.8.12
   24 CDPglycerol + Diglucosyl-1,2 distearoylglycerol <=> 24 CMP + 24 proton + Stearoyllipoteichoic acid (n=24), linked, unsubstituted  (cytosol)
   MetaNetX MNXR28748

33. Stearoyl-lipoteichoic acsd synthesis n=24 linked glucose substituted
   Stearoyllipoteichoic acid (n=24), linked, unsubstituted + 24 UDPglucose <=> 24 proton + Stearoyllipoteichoic acid (n=24), linked, glucose substituted + 24 UDP  (cytosol)
   MetaNetX MNXR80536

34. Stearoyl-lipoteichoic acid synthesis n=24 unlinked D-alanine substituted
   24 D-alanine + 24 ATP + Stearoyllipoteichoic acid (n=24), linked, unsubstituted => 24 AMP + 24 Water + 24 Diphosphate + Stearoyllipoteichoic acid (n=24), linked, D-alanine substituted  (cytosol)
   Genes: SAG0116_RS0109115
   MetaNetX MNXR28775

35. stearoyl-lipoteichoic acid synthesis (n=24), linked, N-acetylglucosamine substituted, EC 2.7.8.-
   Stearoyllipoteichoic acid (n=24), linked, unsubstituted + 24 UDP-N-acetyl-alpha-D-glucosamine(2-) <=> 24 proton + Stearoyllipoteichoic acid (n=24), linked, N-acetyl-D-glucosamine + 24 UDP  (cytosol)
   Genes: SAG0116_RS0102880
   MetaNetX MNXR67456

36. Tetradecanoyl-CoA(myristoyl)-glycerol-3-phosphate O-acyltransferase
   Glycerol 3-phosphate + Tetradecanoyl-CoA (n-C14:0CoA) <=> 1-tetradecanoyl-sn-glycerol 3-phosphate + Coenzyme A  (cytosol)
   Genes: WP_001021319.1 or (SAG0116_RS0101370 and SAG0116_RS0103195)
   MetaNetX MNXR28660

37. DTDP-4-Dehydrorhamnose 3, 5-Epimerase, EC 5.1.3.13
   dTDP-4-dehydro-6-deoxy-alpha-D-glucose(2-) => dTDP-4-dehydro-6-deoxy-L-mannose(2-)  (cytosol)
   Genes: WP_000139165.1 or SAG0116_RS0100405
   MetaNetX MNXR74752

38. anteisoheptadecanoyl-lipoteichoic acid synthesis (n=24), linked, unsubstituted, EC 2.7.8.12
   24 CDPglycerol + Diglucosyl-1,2 dianteisoheptadecanoylglycerol <=> Anteisoheptadecanoyllipoteichoic acid (n=24), linked, unsubstituted + 24 CMP + 24 proton  (cytosol)
   MetaNetX MNXR28750

39. Anteisoheptadecanoyl-lipoteichoic acid synthesis n=24 linked glucose substituted
   Anteisoheptadecanoyllipoteichoic acid (n=24), linked, unsubstituted + 24 UDPglucose <=> Anteisoheptadecanoyllipoteichoic acid (n=24), linked, glucose substituted + 24 proton + 24 UDP  (cytosol)
   MetaNetX MNXR80538

40. Anteisoheptadecanoyl-lipoteichoic acid synthesis n=24 unlinked D-alanine substituted
   Anteisoheptadecanoyllipoteichoic acid (n=24), linked, unsubstituted + 24 D-alanine + 24 ATP => Anteisoheptadecanoyllipoteichoic acid (n=24), linked, D-alanine substituted + 24 AMP + 24 Water + 24 Diphosphate  (cytosol)
   Genes: SAG0116_RS0109115
   MetaNetX MNXR28777

41. anteisoheptadecanoyl-lipoteichoic acid synthesis (n=24), linked, N-acetylglucosamine substituted, EC 2.7.8.-
   Anteisoheptadecanoyllipoteichoic acid (n=24), linked, unsubstituted + 24 UDP-N-acetyl-alpha-D-glucosamine(2-) <=> Anteisoheptadecanoyllipoteichoic acid (n=24), linked, N-acetyl-D-glucosamine + 24 proton + 24 UDP  (cytosol)
   Genes: SAG0116_RS0102880
   MetaNetX MNXR67458

42. Myristoyl-lipoteichoic acid synthesis n=24 unlinked D-alanine substituted
   24 D-alanine + 24 ATP + Myristoyllipoteichoic acid (n=24), linked, unsubstituted => 24 AMP + 24 Water + Myristoyllipoteichoic acid (n=24), linked, D-alanine substituted + 24 Diphosphate  (cytosol)
   Genes: SAG0116_RS0109115
   MetaNetX MNXR94336

43. Palmitoyl-lipoteichoic acid synthesis n=24 unlinked D-alanine substituted
   24 D-alanine + 24 ATP + Palmitoyllipoteichoic acid (n=24), linked, unsubstituted => 24 AMP + 24 Water + Palmitoyllipoteichoic acid (n=24), linked, D-alanine substituted + 24 Diphosphate  (cytosol)
   Genes: SAG0116_RS0109115
   MetaNetX MNXR28773

44. Anteisopentadecanoyl-lipoteichoic acid synthesis n=24 unlinked D-alanine substituted
   Anteisopentadecanoyllipoteichoic acid (n=24), linked, unsubstituted + 24 D-alanine + 24 ATP => Anteisopentadecanoyllipoteichoic acid (n=24), linked, D-alanine substituted + 24 AMP + 24 Water + 24 Diphosphate  (cytosol)
   Genes: SAG0116_RS0109115
   MetaNetX MNXR80543

45. Isotetradecanoyl-lipoteichoic acid synthesis n=24 unlinked D-alanine substituted
   24 D-alanine + 24 ATP + Isotetradecanoyllipoteichoic acid (n=24), linked, unsubstituted => 24 AMP + 24 Water + Isotetradecanoyllipoteichoic acid (n=24), linked, D-alanine substituted + 24 Diphosphate  (cytosol)
   Genes: SAG0116_RS0109115
   MetaNetX MNXR28778

46. Isopentadecanoyl-lipoteichoic acid synthesis n=24 unlinked D-alanine substituted
   24 D-alanine + 24 ATP + Isopentadecanoyllipoteichoic acid (n=24), linked, unsubstituted => 24 AMP + 24 Water + Isopentadecanoyllipoteichoic acid (n=24), linked, D-alanine substituted + 24 Diphosphate  (cytosol)
   Genes: SAG0116_RS0109115
   MetaNetX MNXR28779

47. Isohexadecanoyl-lipoteichoic acid synthesis n=24 unlinked D-alanine substituted
   24 D-alanine + 24 ATP + Isohexadecanoyllipoteichoic acid (n=24), linked, unsubstituted => 24 AMP + 24 Water + Isohexadecanoyllipoteichoic acid (n=24), linked, D-alanine substituted + 24 Diphosphate  (cytosol)
   Genes: SAG0116_RS0109115
   MetaNetX MNXR28781

48. myristoyl-lipoteichoic acid synthesis (n=24), linked, N-acetylglucosamine substituted, EC 2.7.8.-
   Myristoyllipoteichoic acid (n=24), linked, unsubstituted + 24 UDP-N-acetyl-alpha-D-glucosamine(2-) <=> 24 proton + Myristoyllipoteichoic acid (n=24), linked, N-acetyl-D-glucosamine + 24 UDP  (cytosol)
   Genes: SAG0116_RS0102880
   MetaNetX MNXR67455

49. palmitoyl-lipoteichoic acid synthesis (n=24), linked, N-acetylglucosamine substituted, EC 2.7.8.-
   Palmitoyllipoteichoic acid (n=24), linked, unsubstituted + 24 UDP-N-acetyl-alpha-D-glucosamine(2-) <=> 24 proton + Palmitoyllipoteichoic acid (n=24), linked, N-acetyl-D-glucosamine + 24 UDP  (cytosol)
   Genes: SAG0116_RS0102880
   MetaNetX MNXR67454

50. anteisopentadecanoyl-lipoteichoic acid synthesis (n=24), linked, N-acetylglucosamine substituted, EC 2.7.8.-
   Anteisopentadecanoyllipoteichoic acid (n=24), linked, unsubstituted + 24 UDP-N-acetyl-alpha-D-glucosamine(2-) <=> Anteisopentadecanoyllipoteichoic acid (n=24), linked, N-acetyl-D-glucosamine + 24 proton + 24 UDP  (cytosol)
   Genes: SAG0116_RS0102880
   MetaNetX MNXR67461

51. isotetradecanoyl-lipoteichoic acid synthesis (n=24), linked, N-acetylglucosamine substituted, EC 2.7.8.-
   Isotetradecanoyllipoteichoic acid (n=24), linked, unsubstituted + 24 UDP-N-acetyl-alpha-D-glucosamine(2-) <=> 24 proton + Isotetradecanoyllipoteichoic acid (n=24), linked, N-acetyl-D-glucosamine + 24 UDP  (cytosol)
   Genes: SAG0116_RS0102880
   MetaNetX MNXR67459

52. isopentadecanoyl-lipoteichoic acid synthesis (n=24), linked, N-acetylglucosamine substituted, EC 2.7.8.-
   Isopentadecanoyllipoteichoic acid (n=24), linked, unsubstituted + 24 UDP-N-acetyl-alpha-D-glucosamine(2-) <=> 24 proton + Isopentadecanoyllipoteichoic acid (n=24), linked, N-acetyl-D-glucosamine + 24 UDP  (cytosol)
   Genes: SAG0116_RS0102880
   MetaNetX MNXR67460

53. isohexadecanoyl-lipoteichoic acid synthesis (n=24), linked, N-acetylglucosamine substituted, EC 2.7.8.-
   Isohexadecanoyllipoteichoic acid (n=24), linked, unsubstituted + 24 UDP-N-acetyl-alpha-D-glucosamine(2-) <=> 24 proton + Isohexadecanoyllipoteichoic acid (n=24), linked, N-acetyl-D-glucosamine + 24 UDP  (cytosol)
   Genes: SAG0116_RS0102880
   MetaNetX MNXR67462

54. UDP-N-acetylenolpyruvoylglucosamine reductase, EC 1.1.1.158
   proton + Nicotinamide adenine dinucleotide phosphate - reduced + UDP-N-acetyl-3-O-(1-carboxyvinyl)-D-glucosamine => Nicotinamide adenine dinucleotide phosphate + UDP-N-acetylmuramate  (cytosol)
   Genes: murB [WP_000598027.1] or SAG0116_RS0100205
   MetaNetX MNXR55988

55. UDP-N-acetylmuramoyl-L-alanine synthetase, EC 6.3.2.8
   L-alanine + ATP + UDP-N-acetylmuramate => ADP + proton + hydrogenphosphate + UDP-N-acetylmuramoyl-L-alanine  (cytosol)
   Genes: SAG0116_RS0108275
   MetaNetX MNXR55986

56. UDP-N-acetylmuramoyl-L-alanyl-D-glutamate synthetase, EC 6.3.2.9
   ATP + D-Glutamate + UDP-N-acetylmuramoyl-L-alanine => ADP + proton + hydrogenphosphate + UDP-N-acetylmuramoyl-L-alanyl-D-glutamate  (cytosol)
   Genes: SAG0116_RS0102430 or WP_000849675.1
   MetaNetX MNXR5205

57. UDP-N-acetylmuramoyl-L-alanyl-D-glutamate:L-lysine ligase
   ATP + L-lysine + UDP-N-acetylmuramoyl-L-alanyl-D-glutamate <=> ADP + proton + hydrogenphosphate + UDP-N-acetylmuramoyl-L-alanyl-alpha-D-glutamyl-L-lysine  (cytosol)
   Genes: WP_000412417.1 or SAG0116_RS0110335

58. UDP-N-acetylmuramoyl-L-alanyl-D-glutamyl-meso-2,6-diaminopimelate synthetase, EC 6.3.2.13
   meso-2,6-Diaminoheptanedioate + ATP + UDP-N-acetylmuramoyl-L-alanyl-D-glutamate => ADP + proton + hydrogenphosphate + UDP-N-acetylmuramoyl-L-alanyl-D-gamma-glutamyl-meso-2,6-diaminopimelate  (cytosol)
   MetaNetX MNXR5186

59. UDP-N-acetylmuramoyl-L-alanyl-D-glutamyl-meso-2,6-diaminopimeloyl-D-alanyl-D-alanine synthetase, EC 6.3.2.15
   D-Alanyl-D-alanine + ATP + UDP-N-acetylmuramoyl-L-alanyl-D-gamma-glutamyl-meso-2,6-diaminopimelate => ADP + proton + hydrogenphosphate + UDP-N-acetylmuramoyl-L-alanyl-D-glutamyl-meso-2,6-diaminopimeloyl-D-alanyl-D-alanine  (cytosol)
   MetaNetX MNXR5251

60. Undecaprenyl diphosphate synthase, EC 2.5.1.31
   Farnesyl diphosphate + 8 Isopentenyl diphosphate => 8 Diphosphate + Undecaprenyl diphosphate  (cytosol)
   Genes: SAG0116_RS0109490
   MetaNetX MNXR55990

Genes: SAG0116_RS0102880, SAG0116_RS0109130, SAG0116_RS0109120, dltC, SAG0116_RS0109115, SAG0116_RS0109125, WP_000412417.1, SAG0116_RS0110335, WP_000480019.1, SAG0116_RS0103740, WP_000893937.1, SAG0116_RS0103325, 1154840.3.1548_5_4.peg, SAG0116_RS0108995, WP_001021319.1, SAG0116_RS0101370, SAG0116_RS0103195, SAG0116_RS0109985, SAG0116_RS0103790, SAG0116_RS0107510, 1154840.3.1002_3.peg, WP_000139165.1, SAG0116_RS0100405, QOR44_RS02635, SAG0116_RS0102435, SAG0116_RS0102430, WP_000849675.1, SAG0116_RS0108275, murB, SAG0116_RS0100205, SAG0116_RS0102890, WP_000905327.1, SAG0116_RS0109490